A KEGG organism pathway
Organism: Serratia sp. JSRIV001 (Prokaryotes > Bacteria > Enterobacteria > Serratia)
The steps and any description are KEGG's general ones. This genome's genes are matched to them by orthology.
Only part of this genome's gene assignments is listed here.

Reactions
* 7-Methyl-3-oxo-6-octenoyl-CoA => 5-Methylhex-4-enoyl-CoA. 7-Methyl-3-oxo-6-octenoyl-CoA + CoA <=> 5-Methylhex-4-enoyl-CoA + Acetyl-CoA (R08091, EC 2.3.1.16). Catalysed by acetyl-CoA acyltransferase: fadA (KGP17_01335), fadI (KGP17_18710).
* (2E)-5-Methylhexa-2,4-dienoyl-CoA => 3-Hydroxy-5-methylhex-4-enoyl-CoA. (2E)-5-Methylhexa-2,4-dienoyl-CoA + H2O <=> 3-Hydroxy-5-methylhex-4-enoyl-CoA (R08093, EC 4.2.1.17). Catalysed by 3-hydroxyacyl-CoA dehydrogenase / enoyl-CoA hydratase / 3-hydroxybutyryl-CoA epimerase: fadJ (KGP17_18705); 3-hydroxyacyl-CoA dehydrogenase / enoyl-CoA hydratase / 3-hydroxybutyryl-CoA epimerase / enoyl-CoA isomerase: fadB (KGP17_01340).
* 3-Hydroxy-5-methylhex-4-enoyl-CoA => 5-Methyl-3-oxo-4-hexenoyl-CoA. 3-Hydroxy-5-methylhex-4-enoyl-CoA + NAD+ <=> 5-Methyl-3-oxo-4-hexenoyl-CoA + NADH + H+ (R08094, EC 1.1.1.35). Catalysed by 3-hydroxyacyl-CoA dehydrogenase / enoyl-CoA hydratase / 3-hydroxybutyryl-CoA epimerase: fadJ; 3-hydroxyacyl-CoA dehydrogenase / enoyl-CoA hydratase / 3-hydroxybutyryl-CoA epimerase / enoyl-CoA isomerase: fadB.
* 5-Methyl-3-oxo-4-hexenoyl-CoA => 3-Methylcrotonyl-CoA. 5-Methyl-3-oxo-4-hexenoyl-CoA + CoA <=> 3-Methylcrotonyl-CoA + Acetyl-CoA (R08095, EC 2.3.1.16). Catalysed by acetyl-CoA acyltransferase: fadA, fadI.
* cis-2-Methyl-5-isopropylhexa-2,5-dienoyl-CoA => 3-Hydroxy-2,6-dimethyl-5-methylene-heptanoyl-CoA. cis-2-Methyl-5-isopropylhexa-2,5-dienoyl-CoA + H2O <=> 3-Hydroxy-2,6-dimethyl-5-methylene-heptanoyl-CoA (R06411, EC 4.2.1.17). Catalysed by 3-hydroxyacyl-CoA dehydrogenase / enoyl-CoA hydratase / 3-hydroxybutyryl-CoA epimerase: fadJ; 3-hydroxyacyl-CoA dehydrogenase / enoyl-CoA hydratase / 3-hydroxybutyryl-CoA epimerase / enoyl-CoA isomerase: fadB.
* trans-2-Methyl-5-isopropylhexa-2,5-dienoyl-CoA => 3-Hydroxy-2,6-dimethyl-5-methylene-heptanoyl-CoA. trans-2-Methyl-5-isopropylhexa-2,5-dienoyl-CoA + H2O <=> 3-Hydroxy-2,6-dimethyl-5-methylene-heptanoyl-CoA (R06412, EC 4.2.1.17). Catalysed by 3-hydroxyacyl-CoA dehydrogenase / enoyl-CoA hydratase / 3-hydroxybutyryl-CoA epimerase: fadJ; 3-hydroxyacyl-CoA dehydrogenase / enoyl-CoA hydratase / 3-hydroxybutyryl-CoA epimerase / enoyl-CoA isomerase: fadB.

This pathway is Pinene, camphor and geraniol degradation - Serratia sp. JSRIV001.
KEGG pathway serv00907
Class: Metabolism > Metabolism of terpenoids and polyketides
